# Secondary bile acid biosynthesis - Escherichia coli W
KEGG pathway elw00121
Organism: Escherichia coli W (Prokaryotes > Bacteria > Enterobacteria > Escherichia)
Derived from the reference map by orthology, which does not show that the pathway is active here.
Class: Metabolism > Lipid metabolism

Genes
hdhA (ECW_m1785): 7-alpha-hydroxysteroid dehydrogenase, NAD-dependent [K00076; EC 1.1.1.159]
